One subsystem of AGORA2 Salmonella enterica subsp enterica serovar Agona str 31 H 09, a genome-scale metabolic model of Salmonella enterica subsp enterica serovar Agona str 31 H 09, version 2.01: 6 reactions and 4 genes.

reaction | equation | compartment | EC | gene rule | PMID
UDP-apiose:apigenin 7-O-beta-D-glucoside 2-O-beta-D-apiofuranosyltransferase | Apigenin 7-O-beta-D-glucoside + UDP-apiose ⇌ Apigenin 7-O-[beta-D-apiosyl-(1->2)-beta-D-glucoside] + H+ + UDP | cytosol | - | SA31_RS10970 | -
arabinotriose arabinosidase, periplasmatic | Arabinotriose + 2 H2O → 3 L-arabinose | periplasm | - | - | -
ATP:L-arabinose 1-phosphotransferase | L-arabinose + ATP ⇌ ADP + beta-L-Arabinose 1-phosphate | cytosol | - | SA31_RS23415 or WP_000143953.1 | -
a-galactosidase (melibiose) | H2O + Melibiose → D-Galactose + D-glucose | cytosol | 3.2.1.22 | SA31_RS14995 | -
a-galactosidase (stachyose) | H2O + Stachyose ⇌ D-Galactose + Raffinose | cytosol | 3.2.1.22 | SA31_RS14995 | -
Raffinose galactohydrolase | H2O + Raffinose → D-Galactose + Sucrose | cytosol | 3.2.1.22 | SA31_RS14995 | -

Subsystem: Plant polysaccharide degradation